Pentose and glucuronate interconversions in Mycoplasma leachii (strain 99/014/6)
Subsystem of Path2Models BMID000000142289, a genome-scale metabolic model of Mycoplasma leachii (strain 99/014/6). It holds 2 reactions and 3 genes.
The model assigns no subsystems; reactions are grouped by the KEGG pathway of their KEGG reaction, so a group may be only a fragment of its pathway. Arrows are two-way because the pipeline did not curate directions.

1. D-Ribulose-5-phosphate 3-epimerase (MNXR4653_i), EC 5.1.3.1
   D-xylulose 5-phosphate(2-) <-> D-ribulose 5-phosphate(2-)  (intracellular)
   Genes: MLEA_005160 or MLEA_005640

2. UTP:alpha-D-glucose-1-phosphate uridylyltransferase (MNXR37123_i), EC 2.7.7.9
   H(+) + diphosphate(3-) + UDP-D-glucose(2-) <-> H(+) + UTP (3-) + alpha-D-glucose 1-phosphate(2-)  (intracellular)
   Genes: MLEA_000730